A KEGG organism pathway
Organism: Pseudomonas asiatica (Prokaryotes > Bacteria > other Gammaproteobacteria > Pseudomonas)
Projected from a reference pathway through KEGG orthologs, so not all of it need apply to this organism.
Only part of this genome's gene assignments is listed here.

[Reaction sequence 1]
1) D-Fructose 6-phosphate => D-Glucosamine 6-phosphate. L-Glutamine + D-Fructose 6-phosphate <=> L-Glutamate + D-Glucosamine 6-phosphate (R00768, EC 2.6.1.16). Catalysed by glutamine---fructose-6-phosphate transaminase (isomerizing): glmS (LG197_04840).
2) D-Glucosamine 6-phosphate => alpha-D-Glucosamine 1-phosphate. alpha-D-Glucosamine 1-phosphate <=> D-Glucosamine 6-phosphate (R02060, EC 5.4.2.10). Catalysed by phosphoglucosamine mutase: glmM (LG197_01120).
3) alpha-D-Glucosamine 1-phosphate => N-Acetyl-alpha-D-glucosamine 1-phosphate. Acetyl-CoA + alpha-D-Glucosamine 1-phosphate <=> CoA + N-Acetyl-alpha-D-glucosamine 1-phosphate (R05332, EC 2.3.1.157). Catalysed by bifunctional UDP-N-acetylglucosamine pyrophosphorylase / glucosamine-1-phosphate N-acetyltransferase: glmU (LG197_04850).
4) N-Acetyl-alpha-D-glucosamine 1-phosphate => UDP-N-acetyl-alpha-D-glucosamine. UTP + N-Acetyl-alpha-D-glucosamine 1-phosphate <=> Diphosphate + UDP-N-acetyl-alpha-D-glucosamine (R00416, EC 2.7.7.23). Catalysed by bifunctional UDP-N-acetylglucosamine pyrophosphorylase / glucosamine-1-phosphate N-acetyltransferase: glmU.
5) UDP-N-acetyl-alpha-D-glucosamine => UDP-N-acetyl-3-(1-carboxyvinyl)-D-glucosamine. Phosphoenolpyruvate + UDP-N-acetyl-alpha-D-glucosamine <=> UDP-N-acetyl-3-(1-carboxyvinyl)-D-glucosamine + Orthophosphate (R00660, EC 2.5.1.7). Catalysed by UDP-N-acetylglucosamine 1-carboxyvinyltransferase: murA (LG197_10160).
6) UDP-N-acetyl-3-(1-carboxyvinyl)-D-glucosamine => UDP-N-acetylmuramate. UDP-N-acetylmuramate + NAD+ <=> UDP-N-acetyl-3-(1-carboxyvinyl)-D-glucosamine + NADH + H+ (R03191, EC 1.3.1.98). Catalysed by UDP-N-acetylmuramate dehydrogenase: murB (LG197_12635). Alternatively: UDP-N-acetylmuramate + NADP+ <=> UDP-N-acetyl-3-(1-carboxyvinyl)-D-glucosamine + NADPH + H+ (R03192, EC 1.3.1.98). Catalysed by UDP-N-acetylmuramate dehydrogenase: murB.

[Reaction sequence 2]
1) D-Ribulose 5-phosphate => D-Arabinose 5-phosphate. D-Arabinose 5-phosphate <=> D-Ribulose 5-phosphate (R01530, EC 5.3.1.13). Catalysed by arabinose-5-phosphate isomerase: LG197_10125.
2) D-Arabinose 5-phosphate => 3-Deoxy-D-manno-octulosonate 8-phosphate. 3-Deoxy-D-manno-octulosonate 8-phosphate + Orthophosphate <=> Phosphoenolpyruvate + D-Arabinose 5-phosphate + H2O (R03254, EC 2.5.1.55). Catalysed by 2-dehydro-3-deoxyphosphooctonate aldolase (KDO 8-P synthase): kdsA (LG197_11165).
3) 3-Deoxy-D-manno-octulosonate 8-phosphate => 3-Deoxy-D-manno-octulosonate. 3-Deoxy-D-manno-octulosonate 8-phosphate + H2O <=> 3-Deoxy-D-manno-octulosonate + Orthophosphate (R03350, EC 3.1.3.45). Catalysed by 3-deoxy-D-manno-octulosonate 8-phosphate phosphatase (KDO 8-P phosphatase): LG197_10120.
4) 3-Deoxy-D-manno-octulosonate => CMP-3-deoxy-D-manno-octulosonate. CTP + 3-Deoxy-D-manno-octulosonate <=> Diphosphate + CMP-3-deoxy-D-manno-octulosonate (R03351, EC 2.7.7.38). Catalysed by 3-deoxy-manno-octulosonate cytidylyltransferase (CMP-KDO synthetase): kdsB (LG197_12625).

[Reaction sequence 3]
1) D-Glucose 1-phosphate => dTDP-glucose. dTTP + D-Glucose 1-phosphate <=> Diphosphate + dTDP-glucose (R02328, EC 2.7.7.24). Catalysed by glucose-1-phosphate thymidylyltransferase: rfbA (LG197_12020).
2) dTDP-glucose => dTDP-4-oxo-6-deoxy-D-glucose. dTDP-glucose <=> dTDP-4-oxo-6-deoxy-D-glucose + H2O (R06513, EC 4.2.1.46). Catalysed by dTDP-glucose 4,6-dehydratase: rfbB (LG197_12030).
3) dTDP-4-oxo-6-deoxy-D-glucose <=> dTDP-4-dehydro-beta-L-rhamnose (R06514, EC 5.1.3.13). Catalysed by dTDP-4-dehydrorhamnose 3,5-epimerase: rfbC (LG197_06425), rfbC (LG197_12015).
4) dTDP-4-dehydro-beta-L-rhamnose => dTDP-L-rhamnose. dTDP-L-rhamnose + NADP+ <=> dTDP-4-dehydro-beta-L-rhamnose + NADPH + H+ (R02777, EC 1.1.1.133). Catalysed by dTDP-4-dehydrorhamnose reductase: LG197_07685, rfbD (LG197_12025).

[Reaction sequence 4]
1) Sedoheptulose 7-phosphate <=> D-glycero-alpha-D-manno-Heptose 7-phosphate (R09769, EC 5.3.1.28). Catalysed by D-sedoheptulose 7-phosphate isomerase: LG197_00145.
2) D-glycero-alpha-D-manno-Heptose 7-phosphate => D-glycero-alpha-D-manno-Heptose 1,7-bisphosphate. D-glycero-alpha-D-manno-Heptose 7-phosphate + ATP <=> D-glycero-alpha-D-manno-Heptose 1,7-bisphosphate + ADP (R09770, EC 2.7.1.168). Catalysed by D-glycero-alpha-D-manno-heptose-7-phosphate kinase: LG197_25600.
3) D-glycero-alpha-D-manno-Heptose 1,7-bisphosphate => D-glycero-alpha-D-manno-Heptose 1-phosphate. D-glycero-alpha-D-manno-Heptose 1,7-bisphosphate + H2O <=> D-glycero-alpha-D-manno-Heptose 1-phosphate + Orthophosphate (R09771, EC 3.1.3.83). Catalysed by D-glycero-D-manno-heptose 1,7-bisphosphate phosphatase: gmhB (LG197_05240).
4) D-glycero-alpha-D-manno-Heptose 1-phosphate => GDP-D-glycero-alpha-D-manno-heptose. D-glycero-alpha-D-manno-Heptose 1-phosphate + GTP <=> GDP-D-glycero-alpha-D-manno-heptose + Diphosphate (R09772, EC 2.7.7.71). Catalysed by D-glycero-alpha-D-manno-heptose 1-phosphate guanylyltransferase: LG197_25605.

[Reaction sequence 5]
1) 1,6-Anhydro-N-acetyl-beta-muramate => N-Acetylmuramic acid 6-phosphate. ATP + 1,6-Anhydro-N-acetyl-beta-muramate + H2O <=> ADP + N-Acetylmuramic acid 6-phosphate (R12755, EC 2.7.1.170). Catalysed by anhydro-N-acetylmuramic acid kinase: LG197_07305.
2) N-Acetylmuramic acid 6-phosphate => N-Acetylmuramate. N-Acetylmuramic acid 6-phosphate + H2O <=> N-Acetylmuramate + Orthophosphate (R11785, EC 3.1.3.105). Catalysed by N-acetyl-D-muramate 6-phosphate phosphatase: mupP (LG197_11925).
3) N-Acetylmuramate => N-Acetylmuramic acid alpha-1-phosphate. N-Acetylmuramate + ATP <=> N-Acetylmuramic acid alpha-1-phosphate + ADP (R11024, EC 2.7.1.221). Catalysed by N-acetylmuramate 1-kinase: LG197_07165.
4) N-Acetylmuramic acid alpha-1-phosphate => UDP-N-acetylmuramate. N-Acetylmuramic acid alpha-1-phosphate + UTP <=> UDP-N-acetylmuramate + Diphosphate (R11025, EC 2.7.7.99). Catalysed by N-acetyl-alpha-D-muramate 1-phosphate uridylyltransferase: LG197_07170.

[Reaction sequence 6]
1) alpha-D-Glucose => alpha-D-Glucose 6-phosphate. ATP + alpha-D-Glucose <=> ADP + alpha-D-Glucose 6-phosphate (R01786, EC 2.7.1.2). Catalysed by glucokinase: LG197_10385.
2) alpha-D-Glucose 6-phosphate => D-Glucose 1-phosphate. D-Glucose 1-phosphate <=> alpha-D-Glucose 6-phosphate (R00959, EC 5.4.2.2). Catalysed by phosphoglucomutase: pgm (LG197_20960); phosphomannomutase / phosphoglucomutase: LG197_04295, LG197_11995.
3) D-Glucose 1-phosphate => UDP-glucose. UTP + D-Glucose 1-phosphate <=> Diphosphate + UDP-glucose (R00289, EC 2.7.7.9). Catalysed by UTP--glucose-1-phosphate uridylyltransferase: galU (LG197_22725).

[Reaction sequence 7]
1) UDP-N-acetyl-alpha-D-glucosamine => UDP-2-acetamido-4-dehydro-2,6-dideoxyglucose. UDP-N-acetyl-alpha-D-glucosamine <=> UDP-2-acetamido-4-dehydro-2,6-dideoxyglucose + H2O (R10266, EC 4.2.1.135). Catalysed by UDP-N-acetylglucosamine 4,6-dehydratase: LG197_12125.
2) UDP-2-acetamido-4-dehydro-2,6-dideoxyglucose => UDP-2-acetamido-2,6-dideoxy-alpha-D-glucose. UDP-2-acetamido-4-dehydro-2,6-dideoxyglucose + NADPH + H+ <=> UDP-2-acetamido-2,6-dideoxy-alpha-D-glucose + NADP+ (R12556, EC 1.1.1.426). Catalysed by UDP-N-acetyl-alpha-D-quinovosamine dehydrogenase: LG197_12115. Alternatively: UDP-2-acetamido-4-dehydro-2,6-dideoxyglucose + NADH + H+ <=> UDP-2-acetamido-2,6-dideoxy-alpha-D-glucose + NAD+ (R12760, EC 1.1.1.426). Catalysed by UDP-N-acetyl-alpha-D-quinovosamine dehydrogenase: LG197_12115.

[Reaction sequence 8]
1) D-Fructose 6-phosphate <=> D-Mannose 6-phosphate. D-Mannose 6-phosphate <=> D-Fructose 6-phosphate (R00772, EC 5.3.1.8). Catalysed by mannose-1-phosphate guanylyltransferase / mannose-6-phosphate isomerase: LG197_00370, LG197_11990.
2) D-Mannose 6-phosphate <=> D-Mannose 1-phosphate (R01818, EC 5.4.2.8). Catalysed by phosphomannomutase / phosphoglucomutase: LG197_04295, LG197_11995.
3) D-Mannose 1-phosphate => GDP-mannose. GTP + D-Mannose 1-phosphate <=> Diphosphate + GDP-mannose (R00885, EC 2.7.7.13). Catalysed by mannose-1-phosphate guanylyltransferase / mannose-6-phosphate isomerase: LG197_00370, LG197_11990.

[Reaction sequence 9]
1) GDP-mannose => GDP-4-dehydro-6-deoxy-D-mannose. GDP-mannose <=> GDP-4-dehydro-6-deoxy-D-mannose + H2O (R00888, EC 4.2.1.47). Catalysed by GDPmannose 4,6-dehydratase: gmd (LG197_12095).
2) GDP-4-dehydro-6-deoxy-D-mannose => GDP-6-deoxy-D-talose. GDP-6-deoxy-D-talose + NAD+ <=> GDP-4-dehydro-6-deoxy-D-mannose + NADH + H+ (R03396, EC 1.1.1.135). Catalysed by GDP-6-deoxy-D-talose 4-dehydrogenase: LG197_12100. Alternatively: GDP-6-deoxy-D-talose + NADP+ <=> GDP-4-dehydro-6-deoxy-D-mannose + NADPH + H+ (R03398, EC 1.1.1.135). Catalysed by GDP-6-deoxy-D-talose 4-dehydrogenase: LG197_12100.

[Reaction sequence 10 (genes listed for only part of it)]
1) Sedoheptulose 7-phosphate <=> D-glycero-beta-D-manno-Heptose 7-phosphate (R05645, EC 5.3.1.28). Catalysed by D-sedoheptulose 7-phosphate isomerase: LG197_00145.
2) D-glycero-beta-D-manno-Heptose 7-phosphate => D-glycero-beta-D-manno-Heptose 1,7-bisphosphate. ATP + D-glycero-beta-D-manno-Heptose 7-phosphate <=> ADP + D-glycero-beta-D-manno-Heptose 1,7-bisphosphate (R05646, EC 2.7.1.167). Catalysed by D-beta-D-heptose 7-phosphate kinase / D-beta-D-heptose 1-phosphate adenosyltransferase: hldE (LG197_02345).
3) D-glycero-beta-D-manno-Heptose 1,7-bisphosphate => D-glycero-beta-D-manno-Heptose 1-phosphate. D-glycero-beta-D-manno-Heptose 1,7-bisphosphate + H2O <=> D-glycero-beta-D-manno-Heptose 1-phosphate + Orthophosphate (R05647, EC 3.1.3.82). Catalysed by D-glycero-D-manno-heptose 1,7-bisphosphate phosphatase: gmhB.
4) D-glycero-beta-D-manno-Heptose 1-phosphate => ADP-D-glycero-beta-D-manno-heptose. ATP + D-glycero-beta-D-manno-Heptose 1-phosphate <=> Diphosphate + ADP-D-glycero-beta-D-manno-heptose (R05644, EC 2.7.7.70). Catalysed by D-beta-D-heptose 7-phosphate kinase / D-beta-D-heptose 1-phosphate adenosyltransferase: hldE.
5) ADP-D-glycero-beta-D-manno-heptose => ADP-L-glycero-beta-D-manno-heptose. Reaction R05176.

[Reaction sequence 11 (genes listed for only part of it)]
1) D-Glucose 1-phosphate => CDP-glucose. CTP + D-Glucose 1-phosphate <=> Diphosphate + CDP-glucose (R00956, EC 2.7.7.33). Catalysed by glucose-1-phosphate cytidylyltransferase: rfbF (LG197_25620).
2) CDP-glucose => CDP-4-dehydro-6-deoxy-D-glucose. CDP-glucose <=> CDP-4-dehydro-6-deoxy-D-glucose + H2O (R02426, EC 4.2.1.45). Catalysed by CDP-glucose 4,6-dehydratase: rfbG (LG197_25615).
3) CDP-4-dehydro-6-deoxy-D-glucose => CDP-4-dehydro-3,6-dideoxy-D-glucose. CDP-4-dehydro-3,6-dideoxy-D-glucose + NAD+ + H2O <=> CDP-4-dehydro-6-deoxy-D-glucose + NADH + H+ (R03391, EC 1.17.1.1). Catalysed by CDP-4-dehydro-6-deoxyglucose reductase, E3: LG197_03820; CDP-4-dehydro-6-deoxyglucose reductase, E1: rfbH (LG197_25610). Alternatively: CDP-4-dehydro-3,6-dideoxy-D-glucose + NADP+ + H2O <=> CDP-4-dehydro-6-deoxy-D-glucose + NADPH + H+ (R03392, EC 1.17.1.1). Catalysed by CDP-4-dehydro-6-deoxyglucose reductase, E3: LG197_03820; CDP-4-dehydro-6-deoxyglucose reductase, E1: rfbH.
4) CDP-4-dehydro-3,6-dideoxy-D-glucose => CDP-3,6-dideoxy-D-glucose. Reaction R04265.
5) CDP-3,6-dideoxy-D-glucose => CDP-3,6-dideoxy-D-mannose. Reaction R04266.

[Further reactions]
- UDP-glucose => UDP-glucuronate. UDP-glucose + H2O + 2 NAD+ <=> UDP-glucuronate + 2 NADH + 2 H+ (R00286, EC 1.1.1.22). Catalysed by UDPglucose 6-dehydrogenase: LG197_12040, LG197_20530.
- UDP-N-acetyl-alpha-D-glucosamine <=> UDP-N-acetyl-D-mannosamine (R00420, EC 5.1.3.14). Catalysed by UDP-N-acetylglucosamine 2-epimerase (non-hydrolysing): wecB (LG197_12140).
- UDP-glucose <=> UDP-alpha-D-galactose (R00291, EC 5.1.3.2). Catalysed by UDP-glucose 4-epimerase: LG197_07690, galE (LG197_19570).
- GDP-mannose => GDP-D-mannuronate. GDP-mannose + H2O + 2 NAD+ <=> GDP-D-mannuronate + 2 NADH + 2 H+ (R00880, EC 1.1.1.132). Catalysed by GDP-mannose 6-dehydrogenase: LG197_00315.
- alpha-D-Glucose 6-phosphate <=> D-Fructose 6-phosphate (R13199, EC 5.3.1.9). Catalysed by glucose-6-phosphate isomerase: pgi (LG197_01030), pgi (LG197_12130).
- N-Acetyl-D-glucosamine => N-Acetyl-alpha-D-glucosamine 1-phosphate. N-Acetyl-D-glucosamine + ATP <=> N-Acetyl-alpha-D-glucosamine 1-phosphate + ADP (R08968, EC 2.7.1.162, 2.7.1.-). Catalysed by N-acetylmuramate 1-kinase: LG197_07165.

This pathway is Biosynthesis of nucleotide sugars - Pseudomonas asiatica.
KEGG pathway pasi01250
Class: Pathway map

[Modules complete in this genome]
- CMP-KDO biosynthesis, ribulose-5P => CMP-KDO (M00063)
- UDP-Glc biosynthesis, Glc => UDP-Glc (M00549)
- dTDP-L-Rha biosynthesis, Glc-1P => dTDP-L-Rha (M00793)
- UDP-GlcNAc biosynthesis, prokaryotes, Fru-6P => UDP-GlcNAc (M00909)
- UDP-MurNAc biosynthesis, Fru-6P => UDP-MurNAc (M00995)
- GDP-DDmanHep biosynthesis, sedoheptulose-7P => GDP-DDmanHep (M01028)
- UDP-QuiNAc biosynthesis, UDP-GlcNAc => UDP-QuiNAc (M01009)
- UDP-MurNAc biosynthesis, anhMurNAc => UDP-MurNAc (M00996)
- GDP-Man biosynthesis, Fru-6P => GDP-Man (M01000)
- GDP-6-deoxy-Tal biosynthesis, GDP-Man => GDP-6-deoxy-Tal (M01019)
